AGORA 1.03 Succinivibrio dextrinosolvens H5: Valine, leucine, and isoleucine metabolism
Organism: Succinivibrio dextrinosolvens H5
21 reactions and 12 genes.

- (R)-2,3-Dihydroxy-3-methylpentanoate + NADP+ <=> (R)-3-Hydroxy-3-methyl-2-oxopentanoate + H+ + NADPH in the cytosol. (R)-2,3-Dihydroxy-3-methylpentanoate:NADP+ oxidoreductase, encoded by g.244674.CDS.1987 or g.244674.CDS.1987.
- (S)-2-Aceto-2-hydroxybutanoate <=> (R)-3-Hydroxy-3-methyl-2-oxopentanoate in the cytosol. (S)-2-Aceto-2-hydroxybutanoate isomerase, encoded by g.244674.CDS.1987 or g.244674.CDS.1987.
- (R)-2,3-Dihydroxy-3-methylbutanoate => 3-methyl-2-oxobutanoate + H2O in the cytosol. dihydroxy-acid dehydratase (2,3-dihydroxy-3-methylbutanoate) (EC 4.2.1.9), encoded by g.244674.CDS.915.
- 3-Carboxy-3-hydroxy-4-methylpentanoate + CoA + H+ <=> 3-methyl-2-oxobutanoate + Acetyl-CoA + H2O in the cytosol. 3-methyl-2-oxobutanoate synthase, encoded by g.244674.CDS.1824.
- 3-methyl-2-oxobutanoate + CoA + NAD+ => CO2 + isobutyryl-CoA(4-) + NADH in the cytosol. 2-oxoisovalerate dehydrogenase (acylating; 3-methyl-2-oxobutanoate) (EC 1.2.1.25), no gene assigned.
- 2-Oxoglutarate + L-valine <=> 3-methyl-2-oxobutanoate + L-glutamate(1-) in the cytosol. Valine Transaminase (EC 2.6.1.42, 2.6.1.6), encoded by g.244674.CDS.797.
- 2-Oxoglutarate + L-isoleucine <=> 3-methyl-2-oxopentanoate + L-glutamate(1-) in the cytosol. Isoleucine Transaminase (EC 2.6.1.42), encoded by g.244674.CDS.797.
- 3-methyl-2-oxopentanoate + CoA + NAD+ => 2-methylbutanoyl-CoA(4-) + CO2 + NADH in the cytosol. 2-oxoisovalerate dehydrogenase (acylating; 3-methyl-2-oxopentanoate) (EC 1.2.1, 1.2.1.25), encoded by unknown gene.
- 2-Oxoglutarate + L-leucine <=> 4-methyl-2-oxopentanoate + L-glutamate(1-) in the cytosol. Leucine Transaminase (EC 2.6.1.42, 2.6.1.6, 2.6.1.67), encoded by g.244674.CDS.797.
- 4-methyl-2-oxopentanoate + CoA + NAD+ <=> CO2 + Isovaleryl-CoA + NADH in the cytosol. 2-oxoisovalerate dehydrogenase (acylating; 4-methyl-2-oxopentaoate) (EC 1.2.1, 1.2.1.25), encoded by unknown gene.
- (R)-2,3-Dihydroxy-3-methylpentanoate => 3-methyl-2-oxopentanoate + H2O in the cytosol. Dihydroxy-acid dehydratase (2,3-dihydroxy-3-methylpentanoate) (EC 4.2.1.9), encoded by g.244674.CDS.915.
- 3-Carboxy-2-hydroxy-4-methylpentanoate + NAD+ <=> 3-Carboxy-4-methyl-2-oxopentanoate + H+ + NADH in the cytosol. 3-isopropylmalate dehydrogenase (EC 1.1.1.85), encoded by g.244674.CDS.1844 or g.244674.CDS.1844.
- 3-Carboxy-4-methyl-2-oxopentanoate + H+ => 4-methyl-2-oxopentanoate + CO2 in the cytosol. 2-Oxo-4-methyl-3-carboxypentanoate decarboxylation (EC 1.1.1.85), encoded by g.244674.CDS.1844.
- 3-Carboxy-2-hydroxy-4-methylpentanoate <=> 2-Isopropylmaleate + H2O in the cytosol. 3-isopropylmalate dehydratase (EC 4.2.1.33), encoded by g.244674.CDS.1647 or g.244674.CDS.1193 or (g.244674.CDS.1647 and g.244674.CDS.1193).
- 2-Isopropylmaleate + H2O <=> 3-Carboxy-3-hydroxy-4-methylpentanoate in the cytosol. 2-isopropylmalate hydratase (EC 4.2.1.33), encoded by g.244674.CDS.1647 or g.244674.CDS.1193 or (g.244674.CDS.1647 and g.244674.CDS.1193).
- (R)-2,3-Dihydroxy-3-methylbutanoate + NADP+ <=> (S)-2-Acetolactate + H+ + NADPH in the cytosol. ketol-acid reductoisomerase (2,3-dihydroxy-3-methylbutanoate) (EC 1.1.1.383, 1.1.1.86), encoded by g.244674.CDS.1987 or g.244674.CDS.1987.
- (S)-2-Acetolactate + Thiamine diphosphate <=> Hydroxy ethyl Thiamin diphosphate + pyruvate in the cytosol. 2-Acetolactate pyruvate-lyase (carboxylating) (EC 2.2.1.6), encoded by (g.244674.CDS.8 or g.244674.CDS.727) and (g.244674.CDS.636 or g.244674.CDS.30 or g.244674.CDS.917).
- 2-Oxobutanoate + Hydroxy ethyl Thiamin diphosphate <=> (S)-2-Aceto-2-hydroxybutanoate + Thiamine diphosphate in the cytosol. (S)-2-Aceto-2-hydroxybutanoate pyruvate-lyase (carboxylating), encoded by (g.244674.CDS.917 or g.244674.CDS.30 or g.244674.CDS.636) and (g.244674.CDS.8 or g.244674.CDS.727).
- H+ + pyruvate + Thiamine diphosphate => CO2 + Hydroxy ethyl Thiamin diphosphate in the cytosol. pyruvatethiamin diphosphate acetaldehydetransferase, encoded by (g.244674.CDS.8 or g.244674.CDS.727) and (g.244674.CDS.917 or g.244674.CDS.636 or g.244674.CDS.30).
- (S)-2-Acetolactate <=> 2-Oxo-3-hydroxyisovalerate in the cytosol. (S)-2-Acetolactate isomerase, encoded by g.244674.CDS.1987.
- (R)-2,3-Dihydroxy-3-methylbutanoate + NADP+ <=> 2-Oxo-3-hydroxyisovalerate + H+ + NADPH in the cytosol. ketol-acid reductoisomerase (2,3-dihydroxy-3-methylbutanoate), encoded by g.244674.CDS.1987 or g.244674.CDS.1987.